Path2Models BMID000000142607: Tropane, piperidine and pyridine alkaloid biosynthesis
Organism: Bifidobacterium breve (strain NCIMB 8807 / UCC2003)
2 reactions and 2 genes.
The model assigns no subsystems; reactions are grouped by the KEGG pathway of their KEGG reaction, so a group may be only a fragment of its pathway. Arrows are two-way because the pipeline did not curate directions.

1. L-Phenylalanine:2-oxoglutarate aminotransferase (MNXR32168_i), EC 2.6.1.1, 2.6.1.24, 2.6.1.42, 2.6.1.5, 2.6.1.57, 2.6.1.58, 2.6.1.60, 2.6.1.7, 2.6.1.9
   2-oxoglutarate + L-phenylalanine <-> keto-phenylpyruvate + L-glutamate  (intracellular)
   Genes: Bbr_1284 or Bbr_0988
   KEGG R00694

2. L-phenylalanine:pyruvate aminotransferase (MNXR8072_i), EC 2.6.1.58
   pyruvate + L-phenylalanine <-> keto-phenylpyruvate + L-alanine zwitterion  (intracellular)
   Genes: Bbr_0988 or Bbr_1284
   KEGG R00692